A KEGG organism pathway
Organism: Sulfitobacter sp. D7 (Prokaryotes > Bacteria > Alphaproteobacteria > Sulfitobacter)
Genes are placed on KEGG's reference pathway by orthology. The organism may not use every step.

Reactions
- L-Glutamate => L-Glutamyl 5-phosphate. ATP + L-Glutamate <=> ADP + L-Glutamyl 5-phosphate (R00239, EC 2.7.2.11). Catalysed by glutamate 5-kinase: B5M07_09285.
- L-Glutamyl 5-phosphate => L-Glutamate 5-semialdehyde. L-Glutamate 5-semialdehyde + Orthophosphate + NADP+ <=> L-Glutamyl 5-phosphate + NADPH + H+ (R03313, EC 1.2.1.41). Catalysed by glutamate-5-semialdehyde dehydrogenase: B5M07_09280.

The pathway described above: Carbapenem biosynthesis - Sulfitobacter sp. D7
KEGG pathway suld00332
Class: Metabolism > Biosynthesis of other secondary metabolites
